2-Acyl-sn-glycero-3-phosphoglycerol (n-C12:0) metabolism (SMP0677045)

Organism: Escherichia coli (strain ATCC 8739 / DSM 1576 / Crooks)
Category: Metabolite Pathway / Metabolic
Propagated by homology from SMP0653530

Summary:
The metabolism of 1-Acyl-sn-glycero-3-phosphoethanolamine compounds represents a tightly coordinated sequence of biosynthetic and degradative processes that connect lipid metabolism with central carbon pathways such as glycolysis. The pathway typically begins with the formation of glycerol 3-phosphate, generated through the NADPH-dependent reduction of dihydroxyacetone phosphate (DHAP) by glycerol-3-phosphate dehydrogenase, linking the lipid pathway to glycolytic intermediates. This glycerol 3-phosphate then serves as a foundational scaffold for phospholipid biosynthesis. In the first acylation step, glycerol-3-phosphate acyltransferase transfers an acyl group from a corresponding acyl-CoA (such as lauroyl-, myristoyl-, or palmitoyl-CoA) to the sn-1 position, producing a lysophosphatidic acid (LysoPA) species. A second acyl chain, typically unsaturated, is added at the sn-2 position by 1-acylglycerol-3-phosphate O-acyltransferase, forming a fully acylated phosphatidic acid (PA). This PA is then activated by CDP-diglyceride synthetase using cytidine triphosphate (CTP) to yield CDP-diacylglycerol (CDP-DG), a key intermediate in the biosynthesis of phospholipids. Through the action of phosphatidylserine synthase, L-serine is incorporated to form phosphatidylserine (PS), which is subsequently decarboxylated by phosphatidylserine decarboxylase to produce phosphatidylethanolamine (PE). This PE can then undergo N-acylation of its ethanolamine headgroup, catalyzed by phospholipase A1, which transfers an additional acyl group (often saturated) from an acyl-CoA to form 1-Acyl-sn-glycero-3-phosphoethanolamine (N-acyl-PE). At this point, the N-acyl-PE molecule may function as a membrane-associated signaling or structural lipid. However, it can also be routed back into central metabolism. Glycerophosphoryl diester phosphodiesterase hydrolyzes the compound to yield 1-acyl-sn-glycerol 3-phosphate, ethanolamine, and a proton. The liberated ethanolamine is further catabolized by ethanolamine ammonia-lyase, which converts it into acetaldehyde and ammonia. Acetaldehyde is then oxidized by acetaldehyde dehydrogenase in the presence of NAD⁺ and Coenzyme A to form acetyl-CoA, a core metabolic intermediate that feeds directly into the TCA cycle or glycolysis via the acetyl-CoA.

References:
PMID 8041620, PMID 9278503, PMID 16738553, PMID 10074094, PMID 6251087, PMID 6997313, PMID 1557036, PMID 2995358, PMID 2002065, PMID 9205837, PMID 3042771, PMID 7610040, PMID 1851953, PMID 2829735